One subsystem of Path2Models BMID000000141473, a genome-scale metabolic model of Shigella dysenteriae serotype 1 (strain Sd197): 46 reactions and 77 genes.
The model assigns no subsystems; reactions are grouped by the KEGG pathway of their KEGG reaction, so a group may be only a fragment of its pathway. Arrows are two-way because the pipeline did not curate directions.

1. D-fructose-1,6-bisphosphate D-glyceraldehyde-3-phosphate-lyase (glycerone-phosphate-forming), EC 4.1.2.13
   D-fructofuranose 1,6-bisphosphate(4-) <=> D-glyceraldehyde 3-phosphate + glycerone phosphate  (intracellular)
   Genes: SDY_2270 or SDY_3157 or SDY_4132 or MetaCyc_GJEW_1619_MONOMER or MetaCyc_GJEW_2436_MONOMER or MetaCyc_GJEW_2266_MONOMER or MetaCyc_GJEW_3153_MONOMER

2. D-glyceraldehyde-3-phosphate:NAD+ oxidoreductase (phosphorylating), EC 1.2.1.12, 1.2.1.13, 1.2.1.59
   H(+) + NADH(2-) + 3-phosphonato-D-glyceroyl phosphate(4-) <=> D-glyceraldehyde 3-phosphate + NAD(+) + phosphate  (intracellular)
   Genes: SDY_1488 or MetaCyc_GJEW_1484_MONOMER

3. D-glyceraldehyde-3-phosphate aldose-ketose-isomerase, EC 5.3.1.1
   glycerone phosphate <=> D-glyceraldehyde 3-phosphate  (intracellular)
   Genes: SDY_3826 or MetaCyc_GJEW_3822_MONOMER

4. D-glyceraldehyde-3-phosphate:NADP+ oxidoreductase (phosphorylating), EC 1.2.1.13, 1.2.1.59
   H(+) + 3-phosphonato-D-glyceroyl phosphate(4-) + NADPH <=> NADP(+) + D-glyceraldehyde 3-phosphate + phosphate  (intracellular)
   Genes: SDY_1488 or MetaCyc_GJEW_1484_MONOMER

5. D-glyceraldehyde 3-phosphate:NADP+ oxidoreductase, EC 1.2.1.9
   H2O + NADP(+) + D-glyceraldehyde 3-phosphate <=> 2 H(+) + 3-phospho-D-glycerate + NADPH  (intracellular)
   Genes: MetaCyc_GJEW_1484_MONOMER

6. 2-Phospho-D-glycerate 2,3-phosphomutase, EC 5.4.2.1, 5.4.2.4
   3-phospho-D-glycerate <=> 2-phospho-D-glycerate  (intracellular)
   Genes: SDY_0702 or SDY_4045 or SDY_4656 or MetaCyc_GJEW_698_MONOMER or MetaCyc_GJEW_4041_MONOMER or MetaCyc_GJEW_4652_MONOMER

7. 2-phospho-D-glycerate hydro-lyase (phosphoenolpyruvate-forming), EC 4.2.1.11
   H2O + phosphoenolpyruvate <=> 2-phospho-D-glycerate  (intracellular)
   Genes: SDY_2996 or MetaCyc_GJEW_2992_MONOMER

8. ATP:3-phospho-D-glycerate 1-phosphotransferase, EC 2.7.2.3
   3-phosphonato-D-glyceroyl phosphate(4-) + ADP <=> 3-phospho-D-glycerate + ATP  (intracellular)
   Genes: SDY_3156 or MetaCyc_GJEW_3152_MONOMER

9. Ethanol:NADP+ oxidoreductase, EC 1.1.1.1, 1.1.1.184, 1.1.1.191, 1.1.1.2, 1.1.1.21, 1.1.1.215, 1.1.1.263, 1.1.1.265, 1.1.1.283, 1.1.1.71, 1.1.1.72, 1.1.1.79, 1.1.1.91
   H(+) + NADPH + acetaldehyde <=> ethanol + NADP(+)  (intracellular)
   Genes: SDY_1295 or SDY_1608

10. ethanol:NAD+ oxidoreductase, EC 1.1.1.1, 1.1.1.6, 1.1.1.71, 1.1.1.78
   H(+) + NADH(2-) + acetaldehyde <=> ethanol + NAD(+)  (intracellular)
   Genes: SDY_1295 or SDY_1608

11. ethanol:cytochrome c oxidoreductase, EC 1.1.2.8
   2 H(+) + 2 ferrocytochrome c + acetaldehyde <=> 2 ferricytochrome c + ethanol  (intracellular)
   Genes: SDY_1295 or SDY_1608

12. ethanol:cytochrome c oxidoreductase, EC 1.1.2.7
   2 H(+) + 2 a reduced cytochrome cL + acetaldehyde <=> ethanol + 2 Cytochrome cL  (intracellular)
   Genes: SDY_1295 or SDY_1608

13. enzyme N6-(dihydrolipoyl)lysine:NAD+ oxidoreductase, EC 1.8.1.4
   H(+) + NADH(2-) + Enzyme N6-(lipoyl)lysine <=> dihydrolipoylprotein + NAD(+)  (intracellular)
   Genes: SDY_0146 or SDY_0664 or SDY_0665 or SDY_0144 or SDY_0145

14. acetyl-CoA:enzyme N6-(dihydrolipoyl)lysine S-acetyltransferase, EC 2.3.1.12
   dihydrolipoylprotein + acetyl-CoA(4-) <=> CoA + [Dihydrolipoyllysine-residue acetyltransferase] S-acetyldihydrolipoyllysine  (intracellular)
   Genes: SDY_0145 or SDY_0144 or SDY_0146

15. R03270, EC 1.2.4.1
   H(+) + [Dihydrolipoyllysine-residue acetyltransferase] S-acetyldihydrolipoyllysine + Thiamine diphosphate <=> 2-Hydroxyethyl-ThPP + Enzyme N6-(lipoyl)lysine  (intracellular)
   Genes: SDY_0144 or SDY_0145 or SDY_0146

16. pyruvate:thiamin diphosphate acetaldehydetransferase (decarboxylating), EC 1.2.4.1, 2.2.1.6, 4.1.1.1
   H(+) + H(+) + pyruvate + Thiamine diphosphate <=> CO(2) + 2-Hydroxyethyl-ThPP  (intracellular)
   Genes: SDY_0144 or SDY_0107 or SDY_0108 or SDY_3979 or SDY_3980 or SDY_4154 or SDY_4155 or SDY_0145 or SDY_0146 or MetaCyc_GJEW_143_MONOMER or MetaCyc_GJEW_2388_MONOMER

17. ATP:oxaloacetate carboxy-lyase (transphosphorylating;phosphoenolpyruvate-forming), EC 4.1.1.49
   CO(2) + ADP + phosphoenolpyruvate <=> ATP + oxaloacetate  (intracellular)
   Genes: SDY_3673 or SDY_3791 or MetaCyc_GJEW_3669_MONOMER

18. GTP:oxaloacetate carboxy-lyase (adding GTP;phosphoenolpyruvate-forming), EC 4.1.1.32
   H(+) + oxaloacetate + GTP <=> CO(2) + GDP(2-) + phosphoenolpyruvate  (intracellular)
   Genes: SDY_3673 or SDY_3791

19. pyruvate:ferredoxin 2-oxidoreductase (CoA-acetylating), EC 1.2.7.-, 1.2.7.1
   H(+) + CO(2) + reduced ferredoxin + acetyl-CoA(4-) <=> CoA + oxidized ferredoxin + pyruvate  (intracellular)
   Genes: SDY_0144 or SDY_0145 or SDY_0146 or SDY_0764 or SDY_2358 or SDY_3306 or SDY_3786 or SDY_1461

20. ATP:pyruvate 2-O-phosphotransferase, EC 2.7.1.40
   pyruvate + ATP <=> H(+) + ADP + phosphoenolpyruvate  (intracellular)
   Genes: SDY_1141 or SDY_1905 or SDY_2714 or SDY_1794 or MetaCyc_GJEW_1137_MONOMER or MetaCyc_GJEW_1901_MONOMER

21. ITP:oxaloacetate carboxy-lyase (adding ITP; phosphoenolpyruvate-forming), EC 4.1.1.32, 4.1.1.49
   H(+) + CO(2) + phosphoenolpyruvate + IDP <=> ITP(3-) + oxaloacetate  (intracellular)
   Genes: SDY_3673 or SDY_3791

22. (S)-Lactate:NAD+ oxidoreductase, EC 1.1.1.27
   H(+) + NADH(2-) + pyruvate <=> (S)-lactate + NAD(+)  (intracellular)
   Genes: SDY_4038 or MetaCyc_GJEW_3408_MONOMER

23. Acetaldehyde:NAD+ oxidoreductase, EC 1.17.1.4, 1.2.1.18, 1.2.1.19, 1.2.1.21, 1.2.1.22, 1.2.1.24, 1.2.1.28, 1.2.1.3, 1.2.1.31, 1.2.1.32, 1.2.1.36, 1.2.1.39, 1.2.1.41, 1.2.1.46, 1.2.1.47, 1.2.1.48, 1.2.1.5, 1.2.1.69, 1.2.1.8, 1.5.1.12
   H2O + acetaldehyde + NAD(+) <=> 2 H(+) + NADH(2-) + acetate  (intracellular)
   Genes: MetaCyc_GJEW_1527_MONOMER

24. ATP:D-fructose-6-phosphate 1-phosphotransferase, EC 2.7.1.11
   H(+) + D-fructofuranose 1,6-bisphosphate(4-) + ADP <=> ATP + beta-D-fructofuranose 6-phosphate(2-)  (intracellular)
   Genes: SDY_1816 or SDY_3831 or SDY_3819 or SDY_4250 or MetaCyc_GJEW_1812_MONOMER or MetaCyc_GJEW_3827_MONOMER

25. D-Fructose-1,6-bisphosphate 1-phosphohydrolase, EC 3.1.3.11
   H2O + D-fructofuranose 1,6-bisphosphate(4-) <=> beta-D-fructofuranose 6-phosphate(2-) + phosphate  (intracellular)
   Genes: SDY_3819 or SDY_4250 or SDY_1816 or SDY_3831 or MetaCyc_GJEW_3815_MONOMER or MetaCyc_GJEW_4246_MONOMER

26. alpha-D-Glucose 6-phosphate ketol-isomerase, EC 5.3.1.9
   beta-D-fructofuranose 6-phosphate(2-) <=> alpha-D-glucose 6-phosphate(2-)  (intracellular)
   Genes: SDY_4226 or MetaCyc_GJEW_4222_MONOMER

27. Protein-N(pai)-phosphohistidine:sugar N(pai)-phosphotransferase, EC 2.7.1.69
   2 H(+) + alpha-D-glucose 6-phosphate(2-) + Protein histidine <=> D-glucopyranose + Protein N(pi)-phospho-L-histidine  (intracellular)
   Genes: SDY_1842 or SDY_2049 or SDY_2614

28. Protein-N(pai)-phosphohistidine:sugar N(pai)-phosphotransferase, EC 2.7.1.69
   2 H(+) + arbutin 6-phosphate + Protein histidine <=> hydroquinone O-beta-D-glucopyranoside + Protein N(pi)-phospho-L-histidine  (intracellular)
   Genes: SDY_2614

29. Protein-N(pai)-phosphohistidine:sugar N(pai)-phosphotransferase, EC 2.7.1.69
   2 H(+) + salicin-6-phosphate + Protein histidine <=> salicin + Protein N(pi)-phospho-L-histidine  (intracellular)
   Genes: SDY_2614

30. alpha-D-Glucose 1-phosphate 1,6-phosphomutase, EC 5.4.2.10, 5.4.2.2, 5.4.2.5, 5.4.2.6, 5.4.2.8
   alpha-D-glucose 6-phosphate(2-) <=> alpha-D-glucose 1-phosphate(2-)  (intracellular)
   Genes: SDY_0628 or MetaCyc_GJEW_624_MONOMER

31. alpha-D-glucose-1-phosphate phosphohydrolase, EC 3.1.3.10
   H2O + alpha-D-glucose 1-phosphate(2-) <=> phosphate + alpha-D-glucose  (intracellular)
   Genes: SDY_0978

32. D-glucose 1-epimerase, EC 5.1.3.3
   beta-D-glucose <=> alpha-D-glucose  (intracellular)
   Genes: SDY_0703 or MetaCyc_GJEW_699_MONOMER

33. ATP:alpha-D-glucose 6-phosphotransferase, EC 2.7.1.1, 2.7.1.2
   H(+) + alpha-D-glucose 6-phosphate(2-) + ADP <=> ATP + alpha-D-glucose  (intracellular)
   Genes: SDY_2587

34. alpha-D-Glucose 6-phosphate phosphohydrolase, EC 3.1.3.9
   H2O + alpha-D-glucose 6-phosphate(2-) <=> phosphate + alpha-D-glucose  (intracellular)
   Genes: SDY_2587

35. Polyphosphate:D-glucose 6-phosphotransferase, EC 2.7.1.63
   an oligophosphate + alpha-D-glucose <=> an oligophosphate + alpha-D-glucose 6-phosphate(2-)  (intracellular)
   Genes: SDY_2587

36. Polyphosphate:D-glucose 6-phosphotransferase, EC 2.7.1.63
   beta-D-glucose + an oligophosphate <=> an oligophosphate + beta-D-glucose 6-phosphate(2-)  (intracellular)
   Genes: SDY_2587

37. D-glucose-6-phosphate aldose-ketose-isomerase, EC 5.3.1.9
   beta-D-fructofuranose 6-phosphate(2-) <=> beta-D-glucose 6-phosphate(2-)  (intracellular)
   Genes: SDY_4226 or MetaCyc_GJEW_4222_MONOMER

38. ATP:beta-D-glucose 6-phosphotransferase, EC 2.7.1.1, 2.7.1.2
   H(+) + beta-D-glucose 6-phosphate(2-) + ADP <=> beta-D-glucose + ATP  (intracellular)
   Genes: SDY_2587 or MetaCyc_GJEW_1244_MONOMER or MetaCyc_GJEW_2583_MONOMER

39. ADP:D-glucose 6-phosphotransferase, EC 2.7.1.147
   H(+) + AMP + beta-D-glucose 6-phosphate(2-) <=> beta-D-glucose + ADP  (intracellular)
   Genes: SDY_2587

40. alpha-D-Glucose 6-phosphate ketol-isomerase, EC 5.1.3.15, 5.3.1.9
   alpha-D-glucose 6-phosphate(2-) <=> beta-D-glucose 6-phosphate(2-)  (intracellular)
   Genes: SDY_4226 or SDY_1487

41. Arbutin 6-phosphate glucohydrolase, EC 3.2.1.86
   H2O + arbutin 6-phosphate <=> hydroquinone + beta-D-glucose 6-phosphate(2-)  (intracellular)
   Genes: SDY_2912 or MetaCyc_GJEW_4164_MONOMER

42. Salicin 6-phosphate glucohydrolase, EC 3.2.1.86
   H2O + salicin-6-phosphate <=> salicyl alcohol + beta-D-glucose 6-phosphate(2-)  (intracellular)
   Genes: SDY_2912 or MetaCyc_GJEW_4164_MONOMER

43. ADP:D-glucose 6-phosphotransferase, EC 2.7.1.147
   H(+) + AMP + alpha-D-glucose 6-phosphate(2-) <=> ADP + alpha-D-glucose  (intracellular)
   Genes: SDY_2587

44. D-Glucose-1-phosphate:D-glucose-1-phosphate 6-phosphotransferase, EC 2.7.1.41
   alpha-D-glucose 1,6-bisphosphate(4-) + alpha-D-glucose <=> 2 alpha-D-glucose 1-phosphate(2-)  (intracellular)
   Genes: SDY_0978

45. ADP:D-fructose-6-phosphate 1-phosphotransferase, EC 2.7.1.146
   H(+) + AMP + D-fructofuranose 1,6-bisphosphate(4-) <=> ADP + beta-D-fructofuranose 6-phosphate(2-)  (intracellular)
   Genes: SDY_1816 or SDY_3819 or SDY_3831 or SDY_4250

46. 3-phospho-D-glycerate 1,2-phosphomutase, EC 5.4.2.1, 5.4.2.4
   H(+) + 2,3-bisphosphonato-D-glycerate(5-) <=> 3-phosphonato-D-glyceroyl phosphate(4-)  (intracellular)
   Genes: MetaCyc_GJEW_698_MONOMER

Genes: SDY_2270, SDY_3157, SDY_4132, MetaCyc_GJEW_1619_MONOMER, MetaCyc_GJEW_2436_MONOMER, MetaCyc_GJEW_2266_MONOMER, MetaCyc_GJEW_3153_MONOMER, SDY_1295, SDY_1608, SDY_0144, SDY_0107, SDY_0108, SDY_3979, SDY_3980, SDY_4154, SDY_4155, SDY_0145, SDY_0146, MetaCyc_GJEW_143_MONOMER, MetaCyc_GJEW_2388_MONOMER, SDY_1141, SDY_1905, SDY_2714, SDY_1794, MetaCyc_GJEW_1137_MONOMER, MetaCyc_GJEW_1901_MONOMER, SDY_2996, MetaCyc_GJEW_2992_MONOMER, SDY_0702, SDY_4045, SDY_4656, MetaCyc_GJEW_698_MONOMER, MetaCyc_GJEW_4041_MONOMER, MetaCyc_GJEW_4652_MONOMER, SDY_1488, MetaCyc_GJEW_1484_MONOMER, SDY_3826, MetaCyc_GJEW_3822_MONOMER, SDY_1816, SDY_3831, SDY_3819, SDY_4250, MetaCyc_GJEW_1812_MONOMER, MetaCyc_GJEW_3827_MONOMER, MetaCyc_GJEW_3815_MONOMER, MetaCyc_GJEW_4246_MONOMER, SDY_1842, SDY_2049, SDY_2614, SDY_4226, MetaCyc_GJEW_4222_MONOMER, SDY_0628, MetaCyc_GJEW_624_MONOMER, SDY_2587, MetaCyc_GJEW_1244_MONOMER, MetaCyc_GJEW_2583_MONOMER, SDY_1487, SDY_0703, MetaCyc_GJEW_699_MONOMER, SDY_0978, SDY_0664, SDY_0665, SDY_3156, MetaCyc_GJEW_3152_MONOMER, SDY_2912, MetaCyc_GJEW_4164_MONOMER, SDY_3673, SDY_3791, MetaCyc_GJEW_3669_MONOMER, SDY_4038, MetaCyc_GJEW_3408_MONOMER, SDY_0764, SDY_2358, SDY_3306, SDY_3786, SDY_1461, MetaCyc_GJEW_1527_MONOMER

Subsystem: Glycolysis / Gluconeogenesis